Path2Models BMID000000140890: Reactions with no subsystem (part 3 of 3)
Organism: Chlamydophila pneumoniae TW-183
353 reactions and 152 genes.

248. MNXR24845_i, EC 2.1.1.33
   S-adenosyl-L-homocysteine + N7-methylguanine46 in tRNA ⇌ guanine46 in tRNA + S-adenosyl-L-methionine  (intracellular)
   Genes: MetaCyc_GH4N_1056_MONOMER

249. MNXR24120_i, EC 2.4.99.17
   2 H(+) + an epoxyqueuosine34 in tRNA + adenine + L-methionine zwitterion ⇌ a 7-aminomethyl-7-deazaguanosine34 in tRNA + S-adenosyl-L-methionine  (intracellular)

250. MNXR63854_i, EC 2.4.2.29
   7-ammoniomethyl-7-deazaguanine + a guanine34 in tRNA ⇌ a 7-aminomethyl-7-deazaguanosine34 in tRNA + guanine  (intracellular)
   Genes: MetaCyc_GH4N_229_MONOMER

251. MNXR62085_i, EC 2.4.2.29
   H(+) + queuine + a guanine34 in tRNA ⇌ guanine + queuosine at position 34 of a tRNA  (intracellular)
   Genes: MetaCyc_GH4N_229_MONOMER

252. MNXR49556_i
   an epoxyqueuosine34 in tRNA ⇌ queuosine at position 34 of a tRNA  (intracellular)

253. RXN-13907
   L-phenylalanine + 10-formyltetrahydrofolate(2-) + dioxygen ⇌ L-tyrosine zwitterion + 10-formyltetrahydrofolate-4a-carbinolamine: C20H21N7O8  (intracellular)
   Genes: MetaCyc_GH4N_1122_MONOMER

254. L-phenylalanine,tetrahydrobiopterin:oxygen oxidoreductase(4-hydroxylating), EC 1.14.16.1
   5,6,7,8-tetrahydrobiopterin + dioxygen + L-phenylalanine ⇌ 4a-hydroxytetrahydrobiopterin + L-tyrosine zwitterion  (intracellular)
   Genes: MetaCyc_GH4N_1122_MONOMER

255. MNXR62325_i, EC 1.4.5.1
   H2O + an electron-transfer-related quinone + a D-amino acid ⇌ NH4(+) + a 2-oxocarboxylate + an electron-transfer-related quinol  (intracellular)
   Genes: MetaCyc_GH4N_1105_MONOMER

256. MNXR24226_i
   H(+) + NH4(+) ⇌ NH4(+)  (intracellular)

257. MNXR62931_i, EC 1.4.3.19
   H(+) + 2-iminoacetate + H2O ⇌ NH4(+) + glyoxylate  (intracellular)

258. MNXR37222_i, EC 2.5.1.61
   4 H(+) + H2O + 4 porphobilinogen(1-) ⇌ 4 H(+) + 4 NH4(+) + hydroxymethylbilane  (intracellular)
   Genes: MetaCyc_GH4N_53_MONOMER

259. MNXR32575_i, EC 4.2.1.75
   H2O + uroporphyrinogen III(8-) ⇌ hydroxymethylbilane  (intracellular)
   Genes: MetaCyc_GH4N_553_MONOMER

260. MNXR64187_i, EC 6.2.1.5
   ADP + phosphate + succinyl-CoA ⇌ CoA + succinate(2-) + ATP  (intracellular)
   Genes: MetaCyc_GH4N_1042_MONOMER or MetaCyc_GH4N_1043_MONOMER

261. MNXR52112_i, EC 1.3.5.4
   succinate(2-) + a menaquinone ⇌ a menaquinol + fumarate(2-)  (intracellular)
   Genes: MetaCyc_GH4N_843_MONOMER

262. MNXR63934_i, EC 1.3.5.3
   protoporphyrinogen(2-) + 3 a menaquinone ⇌ 3 a menaquinol + Protoporphyrin  (intracellular)

263. MNXR61914_i, EC 1.9.3.1
   2 H2O + 4 ferricytochrome c ⇌ 4 a reduced c-type cytochrome + dioxygen  (intracellular)
   Genes: MetaCyc_GH4N_105_MONOMER or MetaCyc_GH4N_106_MONOMER

264. superoxide:superoxide oxidoreductase, EC 1.15.1.1
   2 H(+) + 2 superoxide ⇌ hydrogen peroxide + dioxygen  (intracellular)
   Genes: MetaCyc_GH4N_58_MONOMER

265. MNXR22261_i, EC 1.4.3.19
   H(+) + 2-iminoacetate + hydrogen peroxide ⇌ glycine + dioxygen  (intracellular)

266. MNXR20176_i, EC 6.3.4.15
   a biotinylated [BCCP monomer] + diphosphate(3-) + AMP ⇌ a [biotin-carboxyl-carrier protein monomer] + ATP + biotin  (intracellular)
   Genes: MetaCyc_GH4N_133_MONOMER or MetaCyc_GH4N_922_MONOMER

267. MNXR22349_i
   NADH(2-) + H2O ⇌ (6R)-6beta-hydroxy-1,4,5,6-tetrahydronicotinamide adenine dinucleotide  (intracellular)

268. MNXR22348_i
   NADH(2-) + H2O ⇌ (6S)-6beta-hydroxy-1,4,5,6-tetrahydronicotinamide adenine dinucleotide  (intracellular)

269. MNXR61613_i, EC 2.7.3.9
   pyruvate + 3'-phospho-L-histidine ⇌ a [protein]-L-histidine + phosphoenolpyruvate  (intracellular)
   Genes: MetaCyc_GH4N_42_MONOMER

270. MNXR37313_i
   beta-D-glucose 1-phosphate(2-) ⇌ alpha-D-glucose 1-phosphate(2-)  (intracellular)

271. MNXR63885_i, EC 2.4.1.1
   phosphate + alpha-D-glucose ⇌ alpha-D-glucose 1-phosphate(2-) + alpha-D-glucose  (intracellular)
   Genes: MetaCyc_GH4N_328_MONOMER

272. MNXR63373_i, EC 2.4.1.18
   alpha-D-glucose ⇌ starch  (intracellular)
   Genes: MetaCyc_GH4N_506_MONOMER

273. MNXR61970_i, EC 2.4.1.18
   alpha-D-glucose ⇌ glycogen  (intracellular)
   Genes: MetaCyc_GH4N_506_MONOMER

274. MNXR22897_i, EC 2.4.1.18
   glycogen ⇌ a glucosylated glycogenin  (intracellular)
   Genes: MetaCyc_GH4N_506_MONOMER

275. MNXR37145_i, EC 2.4.1.1
   alpha-maltotetraose + alpha-D-glucose 1-phosphate(2-) ⇌ glycogen + phosphate  (intracellular)
   Genes: MetaCyc_GH4N_328_MONOMER

276. MNXR61973_i, EC 2.4.1.1
   limit dextrin + alpha-D-glucose 1-phosphate(2-) ⇌ glycogen + phosphate  (intracellular)
   Genes: MetaCyc_GH4N_328_MONOMER

277. MNXR22483_i, EC 2.4.1.25
   a long-linear glucan + alpha-D-glucose ⇌ a short glucan  (intracellular)
   Genes: MetaCyc_GH4N_348_MONOMER

278. MNXR62566_i, EC 2.4.1.25
   linear maltodextrin + alpha-D-glucose ⇌ linear maltodextrin + beta-maltose  (intracellular)
   Genes: MetaCyc_GH4N_348_MONOMER

279. 1,4-alpha-D-Glucan:orthophosphate alpha-D-glucosyltransferase, EC 2.4.1.1
   linear maltodextrin + phosphate ⇌ linear maltodextrin + alpha-D-glucose 1-phosphate(2-)  (intracellular)
   Genes: MetaCyc_GH4N_328_MONOMER

280. MNXR37560_i, EC 2.4.1.1
   a linear malto-oligosaccharide + phosphate ⇌ a linear malto-oligosaccharide + alpha-D-glucose 1-phosphate(2-)  (intracellular)
   Genes: MetaCyc_GH4N_328_MONOMER

281. MNXR39737_i, EC 2.4.1.1
   alpha-maltotriose + alpha-D-glucose 1-phosphate(2-) ⇌ alpha-maltotetraose + phosphate  (intracellular)
   Genes: MetaCyc_GH4N_328_MONOMER

282. MNXR39730_i, EC 2.4.1.25
   beta-D-glucose + alpha-maltotetraose ⇌ alpha-maltotriose + beta-maltose  (intracellular)
   Genes: MetaCyc_GH4N_348_MONOMER

283. MNXR39733_i
   beta-D-glucose + alpha-maltoheptaose ⇌ alpha-maltohexaose + beta-maltose  (intracellular)
   Genes: MetaCyc_GH4N_348_MONOMER

284. MNXR39720_i, EC 3.2.1.20
   H2O + alpha-maltotriose ⇌ beta-maltose + alpha-D-glucose  (intracellular)

285. MNXR61972_i, EC 2.4.1.21
   ADP + alpha-D-glucose ⇌ ADP-D-glucose + alpha-D-glucose  (intracellular)
   Genes: MetaCyc_GH4N_1016_MONOMER

286. MNXR62592_i, EC 2.4.1.25
   alpha-maltotriose + glucan ⇌ D-glucopyranose + glucan  (intracellular)
   Genes: MetaCyc_GH4N_348_MONOMER

287. MNXR63884_i, EC 3.2.1.33
   H2O + limit dextrin ⇌ alpha-maltotetraose + a debranched limit dextrin  (intracellular)
   Genes: MetaCyc_GH4N_411_MONOMER

288. MNXR37839_i, EC 2.4.1.1
   alpha-D-glucose 1-phosphate(2-) ⇌ a debranched limit dextrin + phosphate  (intracellular)
   Genes: MetaCyc_GH4N_328_MONOMER

289. MNXR19762_i, EC 3.2.1.33
   beta-D-glucose + a debranched limit dextrin ⇌ a limit dextrin with short branches + H2O  (intracellular)

290. MNXR63669_i, EC 2.4.1.25
   limit dextrin ⇌ a limit dextrin with short branches  (intracellular)
   Genes: MetaCyc_GH4N_348_MONOMER

291. MNXR37629_i, EC 2.4.1.1
   a long-linear glucan + phosphate ⇌ a long-linear glucan + alpha-D-glucose 1-phosphate(2-)  (intracellular)
   Genes: MetaCyc_GH4N_328_MONOMER

292. MNXR24255_i
   beta-D-ribose ⇌ aldehydo-D-ribose  (intracellular)

293. MNXR6175_i, EC 3.2.2.3
   H2O + uridine ⇌ uracil + aldehydo-D-ribose  (intracellular)

294. MNXR5507_i, EC 3.2.2.-
   H2O + cytidine ⇌ aldehydo-D-ribose + cytosine  (intracellular)

295. MNXR24137_i, EC 3.2.2.27
   uracil + an AP(apurinic or apyrimidinic) site created by glycosylic bond cleavage ⇌ a DNA with uracil  (intracellular)
   Genes: MetaCyc_GH4N_826_MONOMER

296. MNXR55552_i, EC 2.7.6.5
   H(+) + guanosine 3',5'-bis(diphosphate) + AMP ⇌ ATP + GDP(2-)  (intracellular)

297. MNXR63988_i, EC 1.17.4.-
   H2O + dGDP + an oxidized NrdH glutaredoxin-like protein ⇌ GDP(2-) + a reduced NrdH glutaredoxin-like protein  (intracellular)

298. MNXR63987_i, EC 1.17.4.-
   H2O + dADP + an oxidized NrdH glutaredoxin-like protein ⇌ ADP + a reduced NrdH glutaredoxin-like protein  (intracellular)

299. MNXR5047_i, EC 3.1.3.2
   H2O + thiamine(1+) monophosphate(2-) ⇌ thiamine(1+) + phosphate  (intracellular)
   Genes: MetaCyc_GH4N_279_MONOMER

300. phosphate-monoester phosphohydrolase, EC 3.1.3.1, 3.1.3.2
   a primary alcohol + phosphate ⇌ phosphate monoester (0) + H2O  (intracellular)
   Genes: MetaCyc_GH4N_279_MONOMER

301. MNXR63873_i, EC 2.7.7.-
   single-stranded DNA ⇌ a short RNA Segment  (intracellular)
   Genes: MetaCyc_GH4N_1009_MONOMER

302. MNXR61653_i, EC 3.1.26.11
   H2O + a tRNA precursor ⇌ mature tRNA + a single-stranded oligoribonucleotide  (intracellular)
   Genes: MetaCyc_GH4N_29_MONOMER

303. MNXR21182_i
   4 H2O + 2 a peptidoglycan dimer (mycobacteria) ⇌ H(+) + a peptidoglycan with D,D cross-links (mycobacteria) + 4 D-alanine zwitterion + ω, mono-trans,octa-cis-decaprenyl diphosphate  (intracellular)

304. MNXR21372_i, EC 2.4.1.-
   H(+) + ω, mono-trans,octa-cis-decaprenyl diphosphate + a peptidoglycan dimer (mycobacteria) ⇌ 2 N-acetylglucosamine--N-acetylmuramyl-(pentapeptide) pyrophosphoryl-decaprenol  (intracellular)

305. MNXR62270_i, EC 2.4.1.227
   H(+) + N-acetylglucosamine--N-acetylmuramyl-(pentapeptide) pyrophosphoryl-decaprenol + UDP ⇌ N-acetylmuramoyl-pentapeptide-diphospho-decaprenol + UDP-N-acetyl-alpha-D-glucosamine(2-)  (intracellular)
   Genes: MetaCyc_GH4N_968_MONOMER

306. MNXR62269_i, EC 2.7.8.-
   UDP-N-acetylmuramoyl-L-alanyl-D-glutamyl-6-carboxy-L-lysyl-D-alanyl-D-alanine + trans,octacis-decaprenyl phosphate ⇌ N-acetylmuramoyl-pentapeptide-diphospho-decaprenol + UMP(2-)  (intracellular)
   Genes: MetaCyc_GH4N_964_MONOMER

307. MNXR37391_i, EC 2.7.8.13
   ditrans,octacis-undecaprenyl phosphate + UDP-N-acetylmuramoyl-L-alanyl-γ-D-glutamyl-L-lysyl-D-alanine ⇌ N-acetylmuramoyl-L-alanyl-γ-D-glutamyl-L-lysyl- D-alanyl-diphosphoundecaprenol + UMP(2-)  (intracellular)
   Genes: MetaCyc_GH4N_964_MONOMER

308. MNXR62354_i, EC 2.4.1.227
   H(+) + N-acetylmuramoyl-L-alanyl-D-glutamyl-L-lysyl-D-alanine-diphosphoundecaprenyl-N-acetylglucosamine + UDP ⇌ N-acetylmuramoyl-L-alanyl-γ-D-glutamyl-L-lysyl- D-alanyl-diphosphoundecaprenol + UDP-N-acetyl-alpha-D-glucosamine(2-)  (intracellular)
   Genes: MetaCyc_GH4N_968_MONOMER

309. MNXR36198_i, EC 2.7.8.13
   UDP-N-acetylmuramoyl-L-alanyl-gamma-D-glutamyl-L-lysyl-D-alanyl-D-alanine(3-) + ditrans,octacis-undecaprenyl phosphate ⇌ undecaprenyldiphosphonato-N-acetylmuramoyl-L-alanyl-D-gamma-glutamyl-L-lysyl-D-alanyl-D-alanine + UMP(2-)  (intracellular)
   Genes: MetaCyc_GH4N_964_MONOMER

310. MNXR21181_i
   4 H2O + 2 a peptidoglycan dimer (mycobacteria) ⇌ H(+) + a peptidoglycan with L,D cross-links (mycobacteria) + 4 D-alanine zwitterion + ω, mono-trans,octa-cis-decaprenyl diphosphate  (intracellular)

311. MNXR19851_i, EC 3.4.16.4
   D-alanine zwitterion + a N-acetylglucosamine--N-acetylmuramyl-(tetrapeptide) pyrophosphoryl-undecaprenol ⇌ a lipid II + H2O  (intracellular)
   Genes: MetaCyc_GH4N_716_MONOMER

312. MNXR62278_i, EC 3.4.16.4
   H(+) + a peptidoglycan with D,D cross-link (S. aureus) + 4 D-alanine zwitterion + Undecaprenyl diphosphate ⇌ 2 a peptidoglycan dimer (S. aureus) + 3 H2O  (intracellular)
   Genes: MetaCyc_GH4N_716_MONOMER

313. MNXR62348_i, EC 3.4.16.4
   a peptidoglycan dimer (meso-diaminopimelate containing) + 2 H2O ⇌ a peptidoglycan with D,D cross-links (meso-diaminopimelate containing) + 2 D-alanine zwitterion + Undecaprenyl diphosphate  (intracellular)
   Genes: MetaCyc_GH4N_716_MONOMER

314. MNXR62358_i, EC 3.4.16.4
   H(+) + a peptidoglycan with D,D cross-link (E. faecium) + 4 D-alanine zwitterion + Undecaprenyl diphosphate ⇌ 2 a peptidoglycan dimer (E. faeciums) + 3 H2O  (intracellular)
   Genes: MetaCyc_GH4N_716_MONOMER

315. MNXR61525_i, EC 2.4.1.129
   undecaprenyldiphosphonato-N-acetyl-(N-acetylglucosaminyl)muramoyl-L-alanyl-gamma-D-glutamyl-L-lysyl-D-alanyl-D-alanine + peptidoglycan ⇌ peptidoglycan + Undecaprenyl diphosphate  (intracellular)

316. MNXR61806_i, EC 3.4.24.32, 3.5.1.28
   H2O + peptidoglycan ⇌ N-acetylmuramate + a peptide  (intracellular)
   Genes: MetaCyc_GH4N_445_MONOMER

317. MNXR61739_i, EC 3.4.11.1, 3.4.11.14, 3.4.11.16, 3.4.11.9, 3.4.16.5, 3.4.17.1, 3.4.17.18, 3.4.17.19
   H2O + a peptide ⇌ an L-amino acid + a peptide  (intracellular)
   Genes: MetaCyc_GH4N_868_MONOMER or MetaCyc_GH4N_408_MONOMER

318. MNXR61750_i, EC 3.4.13.19
   dipeptide ⇌ 2 an L-amino acid  (intracellular)
   Genes: MetaCyc_GH4N_288_MONOMER

319. MNXR61786_i, EC 3.4.21.89
   H2O + a peptide with a leader sequence ⇌ a leader sequence + a peptide  (intracellular)
   Genes: MetaCyc_GH4N_114_MONOMER

320. MNXR61809_i, EC 3.4.24.57
   H2O + a O-sialoglycoprotein ⇌ a peptide  (intracellular)
   Genes: MetaCyc_GH4N_34_MONOMER

321. MNXR61744_i, EC 3.4.11.18
   H2O + a protein with N-terminal methionine ⇌ L-methionine zwitterion + a peptide  (intracellular)
   Genes: MetaCyc_GH4N_1082_MONOMER

322. MNXR61742_i, EC 3.4.11.15, 3.4.11.20, 3.4.11.21, 3.4.11.3, 3.4.11.6, 3.4.18.1, 3.4.21.-, 3.4.21.1, 3.4.21.10, 3.4.21.100, 3.4.21.102, 3.4.21.103, 3.4.21.106, 3.4.21.107, 3.4.21.108, 3.4.21.109, 3.4.21.112, 3.4.21.117, 3.4.21.118, 3.4.21.12, 3.4.21.19, 3.4.21.2, 3.4.21.20, 3.4.21.25, 3.4.21.26, 3.4.21.3, 3.4.21.34, 3.4.21.35, 3.4.21.36, 3.4.21.37, 3.4.21.39, 3.4.21.4, 3.4.21.48, 3.4.21.49, 3.4.21.50, 3.4.21.53, 3.4.21.57, 3.4.21.59, 3.4.21.61, 3.4.21.62, 3.4.21.63, 3.4.21.64, 3.4.21.65, 3.4.21.66, 3.4.21.67, 3.4.21.70, 3.4.21.71, 3.4.21.76, 3.4.21.78, 3.4.21.79, 3.4.21.80, 3.4.21.81, 3.4.21.82, 3.4.21.90, 3.4.21.91, 3.4.21.92, 3.4.21.93, 3.4.21.94, 3.4.21.96, 3.4.21.97, 3.4.21.99, 3.4.22.1, 3.4.22.10, 3.4.22.15, 3.4.22.16, 3.4.22.2, 3.4.22.25, 3.4.22.27, 3.4.22.3, 3.4.22.30, 3.4.22.31, 3.4.22.32, 3.4.22.33, 3.4.22.34, 3.4.22.35, 3.4.22.37, 3.4.22.38, 3.4.22.39, 3.4.22.41, 3.4.22.42, 3.4.22.43, 3.4.22.44, 3.4.22.46, 3.4.22.47, 3.4.22.48, 3.4.22.50, 3.4.22.51, 3.4.22.52, 3.4.22.6, 3.4.22.67, 3.4.22.7, 3.4.22.8, 3.4.23.1, 3.4.23.12, 3.4.23.16, 3.4.23.18, 3.4.23.19, 3.4.23.2, 3.4.23.20, 3.4.23.21, 3.4.23.22, 3.4.23.23, 3.4.23.24, 3.4.23.25, 3.4.23.26, 3.4.23.28, 3.4.23.29, 3.4.23.3, 3.4.23.30, 3.4.23.31, 3.4.23.32, 3.4.23.34, 3.4.23.40, 3.4.23.41, 3.4.23.42, 3.4.23.44, 3.4.23.47, 3.4.23.49, 3.4.23.5, 3.4.24.1, 3.4.24.11, 3.4.24.12, 3.4.24.15, 3.4.24.17, 3.4.24.18, 3.4.24.20, 3.4.24.21, 3.4.24.22, 3.4.24.23, 3.4.24.24, 3.4.24.25, 3.4.24.26, 3.4.24.27, 3.4.24.28, 3.4.24.29, 3.4.24.30, 3.4.24.31, 3.4.24.33, 3.4.24.34, 3.4.24.35, 3.4.24.36, 3.4.24.37, 3.4.24.38, 3.4.24.39, 3.4.24.40, 3.4.24.41, 3.4.24.42, 3.4.24.43, 3.4.24.44, 3.4.24.45, 3.4.24.46, 3.4.24.47, 3.4.24.48, 3.4.24.49, 3.4.24.50, 3.4.24.51, 3.4.24.52, 3.4.24.53, 3.4.24.54, 3.4.24.6, 3.4.24.60, 3.4.24.61, 3.4.24.62, 3.4.24.63, 3.4.24.65, 3.4.24.66, 3.4.24.67, 3.4.24.69, 3.4.24.72, 3.4.24.73, 3.4.24.74, 3.4.24.78, 3.4.24.81, 3.4.24.83, 3.4.24.85, 3.4.25.1, 5.3.4.1
   protein polypeptide chain ⇌ a peptide  (intracellular)
   Genes: MetaCyc_GH4N_902_MONOMER

323. MNXR63920_i, EC 2.4.1.129
   H(+) + a peptidoglycan dimer (meso-diaminopimelate containing) + Undecaprenyl diphosphate ⇌ 2 N-acetylmuramoyl-L-alanyl-D-glutamyl-meso-2,6-diaminopimelyl-D-alanyl-D-alanine-diphosphoundecaprenyl-N-acetylglucosamine  (intracellular)
   Genes: MetaCyc_GH4N_447_MONOMER

324. MNXR20028_i, EC 4.2.99.18
   a 3'-terminal unsaturated sugar + a 5'-phosphopolynucleotide ⇌ a DNA containing abasic site  (intracellular)
   Genes: MetaCyc_GH4N_892_MONOMER

325. MNXR2316_i, EC 6.3.3.2
   (6R)-5,10-methenyltetrahydrofolate + ADP + phosphate ⇌ (6S)-5-formyltetrahydrofolate(2-) + ATP  (intracellular)
   Genes: MetaCyc_GH4N_816_MONOMER

326. MNXR24194_i, EC 5.99.1.-
   a DNA segment ⇌ a DNA segment in reverse orientation  (intracellular)
   Genes: MetaCyc_GH4N_815_MONOMER

327. MNXR63859_i, EC 3.1.11.5
   double-stranded DNA ⇌ a 5'-phosphooligonucleotide  (intracellular)
   Genes: MetaCyc_GH4N_127_MONOMER or MetaCyc_GH4N_789_MONOMER or MetaCyc_GH4N_805_MONOMER

328. MNXR63871_i
   ADP + single-stranded DNA + phosphate ⇌ a supercoiled duplex DNA + ATP  (intracellular)
   Genes: MetaCyc_GH4N_657_MONOMER

329. MNXR24228_i, EC 3.5.1.28
   GlcNAc-1,6-anhMurNAc-L-Ala-γ-D-Glu-DAP-D-Ala + H2O ⇌ N-acetyl-β-D-glucosamine(anhydrous)-N-acetylmuramate + L-alanyl-gamma-D-glutamyl-meso-diaminopimelate-D-alanine  (intracellular)
   Genes: MetaCyc_GH4N_445_MONOMER

330. MNXR61838_i, EC 5.99.1.3
   ATP + double-stranded DNA ⇌ a negatively supercoiled DNA + ADP + phosphate  (intracellular)
   Genes: MetaCyc_GH4N_293_MONOMER or MetaCyc_GH4N_294_MONOMER

331. MNXR20040_i, EC 5.99.1.2
   a negatively supercoiled DNA ⇌ a relaxed DNA  (intracellular)
   Genes: MetaCyc_GH4N_765_MONOMER or MetaCyc_GH4N_766_MONOMER or MetaCyc_GH4N_822_MONOMER

332. MNXR21389_i, EC 2.4.99.14, 2.4.99.15
   H(+) + CMP + (KDO)3-lipid IVA ⇌ CMP-3-deoxy-D-manno-octulosonate + (KDO)2-lipid IVA  (intracellular)
   Genes: MetaCyc_GH4N_165_MONOMER

333. CMP-3-deoxy-D-manno-oct-2-ulosonate:(KDO)3-lipid IVA 3-deoxy-D-manno-oct-2-ulosonate transferase [(2->4) glycosidic bond-forming], EC 2.4.99.15
   H(+) + CMP + α-Kdo-(2->8)-[α-Kdo-(2->4)]-α-Kdo-(2->4)-α-Kdo-(2->6)-lipid IVA ⇌ α-Kdo-(2->8)-α-Kdo-(2->4)-α-Kdo-(2->6)-lipid IVA + CMP-3-deoxy-D-manno-octulosonate  (intracellular)
   Genes: MetaCyc_GH4N_165_MONOMER

334. CMP-3-deoxy-D-manno-oct-2-ulosonate:(KDO)2-lipid IVA 3-deoxy-D-manno-oct-2-ulosonate transferase [(2->8) glycosidic bond-forming], EC 2.4.99.14
   H(+) + CMP + α-Kdo-(2->8)-α-Kdo-(2->4)-α-Kdo-(2->6)-lipid IVA ⇌ CMP-3-deoxy-D-manno-octulosonate + (KDO)2-lipid IVA  (intracellular)
   Genes: MetaCyc_GH4N_165_MONOMER

335. MNXR24204_i
   KDOIII-lipopolysaccharide + CMP ⇌ a lipopolysaccharide + CMP-3-deoxy-D-manno-octulosonate  (intracellular)
   Genes: MetaCyc_GH4N_165_MONOMER

336. MNXR20037_i, EC 5.3.3.14
   a cis-Δ3-decenoyl-[acp] ⇌ a trans-Δ2-decenoyl-[acp]  (intracellular)

337. MNXR61873_i, EC 3.1.1.29
   H2O + N-substituted aminoacyl-tRNA ⇌ an N-substituted amino acid + polynucleotide  (intracellular)
   Genes: MetaCyc_GH4N_1020_MONOMER

338. MNXR62606_i, EC 3.1.1.29
   H2O + Asn-tRNA(Asn) ⇌ 2 H(+) + L-asparagine zwitterion + tRNA(Asn)  (intracellular)
   Genes: MetaCyc_GH4N_1020_MONOMER

339. MNXR61623_i, EC 2.8.3.9
   acetoacetate + butanoyl-CoA ⇌ butyrate + acetoacetyl-CoA  (intracellular)

340. MNXR19648_i, EC 3.1.21.2
   an AP(apurinic or apyrimidinic) site created by glycosylic bond cleavage ⇌ AP site removed from DNA  (intracellular)
   Genes: MetaCyc_GH4N_783_MONOMER

341. MNXR62026_i, EC 2.1.2.9
   (6S)-5,6,7,8-tetrahydrofolate + N-formylmethionyl-tRNA(fMet) ⇌ 10-formyltetrahydrofolate(2-) + L-methionyl-tRNA(fMet)  (intracellular)
   Genes: MetaCyc_GH4N_692_MONOMER

342. MNXR19655_i, EC 3.1.22.4
   DNA combined with exogenous DNA to form a recombinational junction ⇌ resolution of recombinational junction formation of two intact strands  (intracellular)
   Genes: MetaCyc_GH4N_413_MONOMER or MetaCyc_GH4N_663_MONOMER

343. MNXR48354_i, EC 5.4.99.12
   a tRNA pseudouridine38-40 ⇌ a tRNA uridine38-40  (intracellular)
   Genes: MetaCyc_GH4N_341_MONOMER or MetaCyc_GH4N_769_MONOMER or MetaCyc_GH4N_616_MONOMER

344. ATP:protein phosphotransferase, EC 2.7.1.13, 2.7.11.1, 2.7.11.10, 2.7.11.11, 2.7.11.12, 2.7.11.13, 2.7.11.17, 2.7.11.21, 2.7.11.22, 2.7.11.24, 2.7.11.25, 2.7.11.30, 2.7.11.8, 2.7.11.9, 2.7.12.1, 2.7.12.2
   ATP + protein polypeptide chain ⇌ a phosphoprotein + ADP  (intracellular)
   Genes: MetaCyc_GH4N_98_MONOMER or MetaCyc_GH4N_153_MONOMER or MetaCyc_GH4N_315_MONOMER or MetaCyc_GH4N_752_MONOMER

345. MNXR61487_i, EC 2.1.1.63
   a DNA containing 6-O-methylguanine + peptidyl-cysteine ⇌ DNA (without 6-O-methylguanine) + a protein-S-methyl-L-cysteine  (intracellular)
   Genes: MetaCyc_GH4N_635_MONOMER

346. MNXR64198_i
   thioredoxin ⇌ thioredoxin disulfide + 2 e(-)  (intracellular)

347. 2'-Deoxyribonucleoside diphosphate:oxidized-thioredoxin 2'-oxidoreductase, EC 1.17.4.1
   thioredoxin + ribonucleoside diphosphate ⇌ thioredoxin disulfide + H2O + 2'-deoxyribonucleoside diphosphate  (intracellular)
   Genes: MetaCyc_GH4N_1054_MONOMER or MetaCyc_GH4N_1055_MONOMER

348. MNXR63856_i
   sn-glycerol 1-phosphate(2-) + a diacylglycerol prolipoprotein ⇌ a prolipoprotein + sn-glycerol 3-phosphate(2-)  (intracellular)
   Genes: MetaCyc_GH4N_332_MONOMER

349. MNXR61799_i, EC 3.4.23.36
   a prolipoprotein + H2O ⇌ a cleaved lipoprotein signal peptide + lipoprotein  (intracellular)
   Genes: MetaCyc_GH4N_566_MONOMER

350. RXN-13805
   hexadecanedioyl-CoA: C37H60N7O19P3S + sn-glycerol 3-phosphate(2-) ⇌ CoA + 1-C16:0-DCA-2-LPA: C19H35O9P  (intracellular)
   Genes: MetaCyc_GH4N_603_MONOMER or MetaCyc_GH4N_1028_MONOMER or MetaCyc_GH4N_1032_MONOMER

351. BIOMASS_REACTION
   glycine + L-tyrosine zwitterion + L-aspartate(1-) + L-lysinium(1+) + L-threonine zwitterion + L-isoleucine zwitterion + L-leucine zwitterion + L-valine zwitterion + L-argininium(1+) + L-asparagine zwitterion + glutamate(1-) + L-glutamine zwitterion + L-proline + L-histidine zwitterion + L-alanine zwitterion + L-serine + L-cysteine zwitterion + L-methionine zwitterion + L-phenylalanine + L-tryptophan zwitterion + AMP + GMP(3-) + CMP + UMP(2-) + dAMP + dGMP(2-) + dCMP(2-) + dTMP + glycogen + ATP → ADP + phosphate + biomass  (biomass)

352. MNXR23192_i
   H(+) + HSO(3)(-) ⇌ HSO(3)(-)  (intracellular)

353. MNXR19827_i, EC 3.4.11.-, 3.4.11.2, 3.4.21.-
   polypeptide ⇌ 2 polypeptide  (intracellular)
   Genes: MetaCyc_GH4N_1049_MONOMER